Purine and Pyrimidine Biosynthesis in an organism or community that the file does not name
Subsystem of E. coli iJR904 (bioasp/meneco-pp), a genome-scale metabolic model of an organism or community that the file does not name. It holds 13 reactions.
The model file names no subsystems; reactions are grouped by the subsystem or pathway that their identifiers have in BiGG, VMH, KEGG or MetaCyc, so a group may be only a fragment of its pathway.

1. Adenylsuccinate lyase (ADSL1r), EC 4.3.2.2
   N6-(1,2-Dicarboxyethyl)-AMP <-> Fumarate + AMP C10H12N5O7P  (cytosol)

2. Adenylosuccinate lyase (ADSL2r), EC 4.3.2.2
   (S)-2-[5-Amino-1-(5-phospho-D-ribosyl)imidazole-4-carboxamido]succinate <-> 5-Amino-1-(5-Phospho-D-ribosyl)imidazole-4-carboxamide + Fumarate  (cytosol)

3. Phosphoribosylaminoimidazolecarboxamide formyltransferase (AICART), EC 2.1.2.3
   10-Formyltetrahydrofolate + 5-Amino-1-(5-Phospho-D-ribosyl)imidazole-4-carboxamide <-> 5,6,7,8-Tetrahydrofolate + 5-Formamido-1-(5-phospho-D-ribosyl)imidazole-4-carboxamide  (cytosol)

4. Aspartate carbamoyltransferase (ASPCT), EC 2.1.3.2
   asp-L + Carbamoyl phosphate -> H+ + Phosphate + N-Carbamoyl-L-aspartate  (cytosol)

5. CTP synthase (glutamine) (CTPS2), EC 6.3.4.2
   ATP C10H12N5O13P3 + gln-L + H2O + UTP C9H11N2O15P3 -> ADP C10H12N5O10P2 + 2 H+ + glu-L + CTP C9H12N3O14P3 + Phosphate  (cytosol)

6. Dihydoorotic acid dehydrogenase (quinone8) (DHORD2)
   (S)-Dihydroorotate + Ubiquinone-8 -> Orotate C5H3N2O4 + Ubiquinol-8  (cytosol)

7. Orotate phosphoribosyltransferase (ORPT), EC 2.4.2.10
   Orotidine 5'-phosphate + Diphosphate <-> Orotate C5H3N2O4 + 5-Phospho-alpha-D-ribose 1-diphosphate  (cytosol)

8. Glutamine phosphoribosyldiphosphate amidotransferase (GLUPRT), EC 2.4.2.14
   gln-L + H2O + 5-Phospho-alpha-D-ribose 1-diphosphate -> glu-L + Diphosphate + 5-Phospho-beta-D-ribosylamine  (cytosol)

9. Phosphoribosylglycinamide synthase (PRAGSr), EC 6.3.4.13
   ATP C10H12N5O13P3 + Glycine + 5-Phospho-beta-D-ribosylamine <-> ADP C10H12N5O10P2 + H+ + N1-(5-Phospho-D-ribosyl)glycinamide + Phosphate  (cytosol)

10. Dihydroorotic acid (menaquinone-8) (DHORD5)
   (S)-Dihydroorotate + Menaquinone 8 -> Menaquinol 8 + Orotate C5H3N2O4  (cytosol)

11. GMP reductase (GMPR), EC 1.7.1.7
   GMP C10H12N5O8P + 2 H+ + NADPH -> IMP C10H11N4O8P + NADP+ + Ammonium  (cytosol)

12. Orotidine-5'-phosphate decarboxylase (OMPDC), EC 4.1.1.23
   H+ + Orotidine 5'-phosphate -> CO2 + UMP C9H11N2O9P  (cytosol)

13. Phosphoribosylformylglycinamidine synthase (PRFGS), EC 6.3.5.3
   ATP C10H12N5O13P3 + N2-Formyl-N1-(5-phospho-D-ribosyl)glycinamide + gln-L + H2O -> ADP C10H12N5O10P2 + H+ + glu-L + Phosphate + 2-(Formamido)-N1-(5-phospho-D-ribosyl)acetamidine  (cytosol)